One subsystem of 2702.337 (emmamglass/bacterialvaginosis_interactions), a genome-scale metabolic model of Gardnerella vaginalis: 33 reactions and 5 genes.
The model file names no subsystems; reactions are grouped by the subsystem or pathway that their identifiers have in BiGG, VMH, KEGG or MetaCyc, so a group may be only a fragment of its pathway.
Identifiers like gvg:HMPREF0421_21228 are KEGG genes, often of other species, which seem to stand in for this genome's matching genes.

reaction | equation | compartment | EC | gene rule | PMID
3-Oxo-Dodecanoyl-[Acyl-Carrier Protein] Reductase | D-3-Hydroxydodecanoyl-[acp] + NADP <=> 3-oxododecanoyl-acp + NADPH | cytosol | 1.1.1.100, 2.3.1.85, 2.3.1.86 | gvg:HMPREF0421_21228 | -
3-oxo-dodecanoyl-[acyl-carrier protein] synthase | Decanoyl-ACP + Malonyl-acyl-carrierprotein- <=> CO2 + 3-oxododecanoyl-acp + ACP | cytosol | 2.3.1.179, 2.3.1.180, 2.3.1.41 | gvg:HMPREF0421_21228 | -
3-oxoacyl-[acyl-carrier-protein] synthase | Myristoyl-ACP + Malonyl-acyl-carrierprotein- <=> CO2 + 3-oxohexadecanoyl-acp + ACP | cytosol | 2.3.1.179, 2.3.1.180, 2.3.1.41 | gvg:HMPREF0421_21228 | -
(3R)-3-Hydroxypalmitoyl-[acyl-carrier-protein]:NADP+ oxidoreductase | R-3-hydroxypalmitoyl-acyl-carrierprotein- + NADP + 2 H+ <=> NADPH + 3-oxohexadecanoyl-acp | cytosol | 1.1.1.100, 2.3.1.85, 2.3.1.86 | gvg:HMPREF0421_21228 | -
Acetoacetyl-[Acyl-Carrier Protein] Synthase | Acetyl-ACP + Malonyl-acyl-carrierprotein- <=> Acetoacetyl-ACP + CO2 + ACP | cytosol | 2.3.1.179, 2.3.1.180, 2.3.1.41 | gvg:HMPREF0421_21228 | -
(3R)-3-Hydroxybutanoyl-[acyl-carrier protein]:NADP+ oxidoreductase | (R)-3-Hydroxybutanoyl-[acyl-carrier protein] + NADP <=> NADPH + Acetoacetyl-ACP | cytosol | 1.1.1.100, 2.3.1.85, 2.3.1.86 | gvg:HMPREF0421_21228 | -
3-Oxoacyl-[Acyl-Carrier-Protein] Synthase Homolog | hexadecanoyl-acp + H+ + Malonyl-acyl-carrierprotein- <=> 3-Oxostearoyl-[acp] + CO2 + ACP | cytosol | 2.3.1.-, 2.3.1.179, 2.3.1.41 | gvg:HMPREF0421_21228 | -
Beta-Ketoacyl-Acp Synthetase | Dodecanoyl-ACP + Malonyl-acyl-carrierprotein- <=> CO2 + 3-oxotetradecanoyl-acp + ACP | cytosol | 2.3.1.179, 2.3.1.180, 2.3.1.41 | gvg:HMPREF0421_21228 | -
3-Oxo-Meristoyl-[Acyl-Carrier Protein] Reductase | HMA + NADP <=> 3-oxotetradecanoyl-acp + NADPH | cytosol | 1.1.1.100, 2.3.1.85, 2.3.1.86 | gvg:HMPREF0421_21228 | -
FabD | Malonyl-CoA + H+ + ACP <=> CoA + Malonyl-acyl-carrierprotein- | cytosol | 2.3.1.39, 2.3.1.85, 2.3.1.86 | gvg:HMPREF0421_21228 | -
3-oxo-decanoyl-[acyl-carrier protein] synthase | Octanoyl-ACP + Malonyl-acyl-carrierprotein- <=> 3-oxodecanoyl-acp + CO2 + ACP | cytosol | 2.3.1.179, 2.3.1.180, 2.3.1.41 | gvg:HMPREF0421_21228 | -
(3R)-3-Hydroxydecanoyl-[acyl-carrier-protein]:NADP+ oxidoreductase | (R)-3-Hydroxydecanoyl-[acyl-carrier protein] + NADP <=> NADPH + H+ + 3-oxodecanoyl-acp | cytosol | 1.1.1.100, 2.3.1.85, 2.3.1.86 | gvg:HMPREF0421_21228 | -
3-oxoacyl-[acyl-carrier-protein] synthase III, beta-ketoacyl-ACP synthase III / 3-ketoacyl-acyl carrier protein synthase III (KAS III) | Acetyl-CoA + ACP <=> CoA + Acetyl-ACP | cytosol | 2.3.1.179, 2.3.1.180, 2.3.1.38 | gvg:HMPREF0421_21228 | -
3-oxo-hexanoyl-[acyl-carrier protein] synthase | Butyryl-ACP + Malonyl-acyl-carrierprotein- <=> 3-Oxohexanoyl-[acp] + CO2 + ACP | cytosol | 2.3.1.179, 2.3.1.180, 2.3.1.41 | gvg:HMPREF0421_21228 | -
3-Hydroxyhexanoyl-[Acyl-Carrier Protein] Reductase | NADP + D-3-Hydroxyhexanoyl-[acp] <=> NADPH + 3-Oxohexanoyl-[acp] | cytosol | 1.1.1.100, 2.3.1.85, 2.3.1.86 | gvg:HMPREF0421_21228 | -
3-oxo-octanoyl-[acyl-carrier protein] synthase | H+ + Hexanoyl-ACP + Malonyl-acyl-carrierprotein- <=> CO2 + 3-oxooctanoyl-acp + ACP | cytosol | 2.3.1.179, 2.3.1.180, 2.3.1.41 | gvg:HMPREF0421_21228 | -
(3R)-3-Hydroxyoctanoyl-[acyl-carrier-protein]:NADP+ oxidoreductase | (R)-3-Hydroxyoctanoyl-[acyl-carrier protein] + NADP <=> 3-oxooctanoyl-acp + NADPH + H+ | cytosol | 1.1.1.100, 2.3.1.85, 2.3.1.86 | gvg:HMPREF0421_21228 | -
Trans Dodec-2-Enoyl-[Acp] Reductase | Dodecanoyl-ACP + NAD <=> (2E)-Dodecenoyl-[acp] + NADH + 2 H+ | cytosol | 1.3.1.9, 2.3.1.86 | gvg:HMPREF0421_21228 | -
Fatty-Acid Synthase | D-3-Hydroxydodecanoyl-[acp] <=> H2O + (2E)-Dodecenoyl-[acp] | cytosol | 2.3.1.85, 2.3.1.86, 4.2.1.58 | gvg:HMPREF0421_21228 | -
2enoyl-acp reductase (c10:0) | Decanoyl-ACP + NAD <=> (2E)-Decenoyl-[acp] + NADH + 2 H+ | cytosol | 1.3.1.9, 2.3.1.86 | gvg:HMPREF0421_21228 | -
Fatty-Acid Synthase | (R)-3-Hydroxydecanoyl-[acyl-carrier protein] <=> H2O + H+ + (2E)-Decenoyl-[acp] | cytosol | 2.3.1.85, 2.3.1.86, 4.2.1.58 | gvg:HMPREF0421_21228 | -
Fatty-Acid Synthase | (R)-3-Hydroxyoctanoyl-[acyl-carrier protein] <=> (2E)-Octenoyl-[acp] + H2O | cytosol | 2.3.1.85, 2.3.1.86, 4.2.1.58 | gvg:HMPREF0421_21228 | -
Trans Oct-2-Enoyl-[Acp] Reductase | Octanoyl-ACP + NAD <=> NADH + H+ + (2E)-Octenoyl-[acp] | cytosol | 1.3.1.9, 2.3.1.86 | gvg:HMPREF0421_21228 | -
Fatty-Acid Synthase | HMA <=> (2E)-Tetradecenoyl-[acp] + H2O | cytosol | 2.3.1.85, 2.3.1.86, 4.2.1.59 | gvg:HMPREF0421_21228 | -
C-acyltransferase(decarboxylating, oxoacyl- and enoyl-reducing) | NAD + Myristoyl-ACP <=> NADH + 2 H+ + (2E)-Tetradecenoyl-[acp] | cytosol | 1.3.1.9, 2.3.1.86 | gvg:HMPREF0421_21228 | -
2enoyl-acp reductase (c16:0) | NAD + hexadecanoyl-acp <=> (2E)-Hexadecenoyl-[acp] + NADH + H+ | cytosol | 1.3.1.9, 2.3.1.86 | gvg:HMPREF0421_21228 | -
Fatty-Acid Synthase | 2 H+ + R-3-hydroxypalmitoyl-acyl-carrierprotein- <=> H2O + (2E)-Hexadecenoyl-[acp] | cytosol | 2.3.1.85, 2.3.1.86, 4.2.1.61 | gvg:HMPREF0421_21228 | -
Trans Hex-2-Enoyl-[Acp]-Reductase | Hexanoyl-ACP + NAD <=> (2E)-Hexenoyl-[acp] + NADH + H+ | cytosol | 1.3.1.9, 2.3.1.86 | gvg:HMPREF0421_21228 | -
Fatty-Acid Synthase | D-3-Hydroxyhexanoyl-[acp] <=> H2O + (2E)-Hexenoyl-[acp] | cytosol | 2.3.1.85, 2.3.1.86, 4.2.1.58 | gvg:HMPREF0421_21228 | -
2enoyl-acp reductase (c4:0) | Butyryl-ACP + NAD <=> But-2-enoyl-[acyl-carrier protein] + NADH + 2 H+ | cytosol | 1.3.1.9, 2.3.1.86 | gvg:HMPREF0421_21228 | -
Crotonoyl-[Acyl-Carrier-Protein] Hydratase | (R)-3-Hydroxybutanoyl-[acyl-carrier protein] <=> H2O + But-2-enoyl-[acyl-carrier protein] | cytosol | 4.2.1.58 | gvg:HMPREF0421_21228 | -
Acyl-Coenzyme A Ligase | Palmitate + ATP + CoA => Palmitoyl-CoA + PPi + AMP + H+ | cytosol | 6.2.1.3 | gvh:HMPREF9231_0834 or gvg:HMPREF0421_20952 or gvg:HMPREF0421_20805 | -
ACCOACr | ATP + Acetyl-CoA + H2CO3 => ADP + Phosphate + H+ + Malonyl-CoA | cytosol | 6.4.1.2 | gvg:HMPREF0421_21230 | -

Genes: gvg:HMPREF0421_21228, gvh:HMPREF9231_0834, gvg:HMPREF0421_20952, gvg:HMPREF0421_20805, gvg:HMPREF0421_21230

Subsystem: Fatty acid biosynthesis